C5-Branched dibasic acid metabolism in Clostridium botulinum (strain Eklund 17B / Type B)
Subsystem of Path2Models BMID000000140673, a genome-scale metabolic model of Clostridium botulinum (strain Eklund 17B / Type B). It holds 4 reactions and 14 genes.
The model assigns no subsystems; reactions are grouped by the KEGG pathway of their KEGG reaction, so a group may be only a fragment of its pathway. Arrows are two-way because the pipeline did not curate directions.

1. R03898 (MNXR15483_i), EC 4.2.1.35
   H2O + citraconate(2-) <=> D-erythro-3-methylmalate(2-)  (intracellular)
   Genes: CLL_A0322 or CLL_A0323
   KEGG R03898

2. (2R,3S)-3-methylmalate:NAD+ oxidoreductase (MNXR14719_i), EC 1.1.1.85, 1.1.1.n5
   NADH(2-) + CO(2) + 2-oxobutanoate <=> D-erythro-3-methylmalate(2-) + NAD(+)  (intracellular)
   Genes: CLL_A0324
   KEGG R00994

3. (R)-2-Methylmalate hydro-lyase (MNXR7636_i), EC 4.2.1.35
   H2O + citraconate(2-) <=> D-citramalate(2-)  (intracellular)
   Genes: CLL_A0322 or CLL_A0323
   KEGG R03896

4. pyruvate:pyruvate acetaldehydetransferase (decarboxylating) (MNXR392_i), EC 2.2.1.6, 4.1.3.18
   H(+) + 2 pyruvate <=> CO(2) + 2-acetyllactate  (intracellular)
   Genes: CLL_A0321 or CLL_A0326 or CLL_A0726 or CLL_A0727 or CLL_A2334 or CLL_A3272 or MetaCyc_GJ4H_3260_MONOMER or MetaCyc_GJ4H_319_MONOMER or MetaCyc_GJ4H_324_MONOMER or MetaCyc_GJ4H_720_MONOMER or MetaCyc_GJ4H_721_MONOMER
   KEGG R00006, R00226

Genes: CLL_A0322, CLL_A0323, CLL_A0324, CLL_A0321, CLL_A0326, CLL_A0726, CLL_A0727, CLL_A2334, CLL_A3272, MetaCyc_GJ4H_3260_MONOMER, MetaCyc_GJ4H_319_MONOMER, MetaCyc_GJ4H_324_MONOMER, MetaCyc_GJ4H_720_MONOMER, MetaCyc_GJ4H_721_MONOMER